# Cardiolipin Biosynthesis CL(18:0/18:4(6Z,9Z,12Z,15Z)/20:5(5Z,8Z,11Z,14Z,17Z)/16:0) (SMP0212926)

Organism: Homo sapiens
Category: Metabolite Pathway / Metabolic

## Reactions among these elements
1. Dihydroxyacetone phosphate + NADH => Glycerol 3-phosphate + NAD; catalysed by Glycerol-3-phosphate dehydrogenase [NAD(+)], cytoplasmic (GPD1)
2. LysoPA(18:0/0:0) + Stearidonoyl-CoA => Coenzyme A + PA(18:0/18:4(6Z,9Z,12Z,15Z)); catalysed by 1-Acyl-sn-glycerol-3-phosphate acyltransferase epsilon

## Proteins
Glycerol-3-phosphate dehydrogenase [NAD(+)], cytoplasmic (GPD1, P21695); 1-Acyl-sn-glycerol-3-phosphate acyltransferase epsilon (AGPAT5, Q9NUQ2); Phosphatidate cytidylyltransferase 2 (CDS2, O95674); CDP-diacylglycerol--glycerol-3-phosphate 3-phosphatidyltransferase, mitochondrial (PGS1, Q32NB8); Phosphatidylglycerophosphatase and protein-tyrosine phosphatase 1 (PTPMT1, Q8WUK0); Cardiolipin synthase (CRLS1, Q9UJA2); Glycerol-3-phosphate acyltransferase

## Genes in the diagram
GPAM

## Metabolites
Coenzyme A; Cytidine monophosphate; Cytidine triphosphate; Dihydroxyacetone phosphate; Glycerol 3-phosphate; Heptadecanoyl-CoA; Hydrogen Ion; LysoPA(18:0/0:0); NAD; NADH; PA(18:0/18:4(6Z,9Z,12Z,15Z)); PG(16:0/16:0); Phosphate; Pyrophosphate; Stearidonoyl-CoA; Water

## Summary
Cardiolipin (CL) is an important component of the inner mitochondrial membrane where it constitutes about 20% of the total lipid composition. It is essential for the optimal function of numerous enzymes that are involved in mitochondrial energy metabolism (Wikipedia). Cardiolipin biosynthesis occurs mainly in the mitochondria, but there also exists an alternative synthesis route for CDP-diacylglycerol that takes place in the endoplasmic reticulum. This second route may supplement this pathway. All membrane-localized enzymes are coloured dark green in the image. First, dihydroxyacetone phosphate (or glycerone phosphate) from glycolysis is used by the cytosolic enzyme glycerol-3-phosphate dehydrogenase [NAD(+)] to synthesize sn-glycerol 3-phosphate. Second, the mitochondrial outer membrane enzyme glycerol-3-phosphate acyltransferase esterifies an acyl-group to the sn-1 position of sn-glycerol 3-phosphate to form 1-acyl-sn-glycerol 3-phosphate (lysophosphatidic acid or LPA). Third, the enzyme 1-acyl-sn-glycerol-3-phosphate acyltransferase converts LPA into phosphatidic acid (PA or 1,2-diacyl-sn-glycerol 3-phosphate) by esterifying an acyl-group to the sn-2 position of the glycerol backbone. PA is then transferred to the inner mitochondrial membrane to continue cardiolipin synthesis. Fourth, magnesium-dependent phosphatidate cytidylyltransferase catalyzes the conversion of PA into CDP-diacylglycerol. Fifth, CDP-diacylglycerol--glycerol-3-phosphate 3-phosphatidyltransferase synthesizes phosphatidylglycerophosphate (PGP). Sixth, phosphatidylglycerophosphatase and protein-tyrosine phosphatase dephosphorylates PGP to form phosphatidylglycerol (PG). Last, cardiolipin synthase catalyzes the synthesis of cardiolipin by transferring a phosphatidyl group from a second CDP-diacylglycerol to PG. It requires a divalent metal cation cofactor.

## References
PMID 16678169, PMID 21173190, PMID 22409430, PMID 16460752, PMID 24549054, PMID 7772607, PMID 14702039, PMID 17974005